Other types of O-glycan biosynthesis in Saccharomyces cerevisiae S288C
Subsystem of ecYeastGEM_Osm (SysBioChalmers/workshops), a genome-scale metabolic model of Saccharomyces cerevisiae S288C. It holds 14 reactions and 13 genes.

1. alpha 1,2-mannosyltransferase (arm)
   beta-D-mannosyldiacetylchitobiosyldiphosphodolichol + GDP-alpha-D-mannose => pmet_r_0192  (Golgi)
   Genes: KTR4 or KTR3 or KRE2 or YUR1 or KTR2 or KTR5 or KTR1 or KTR6

2. alpha 1,2-mannosyltransferase (No1)
   pmet_r_0192 [Golgi] + 3.9179e-06 prot_P38131 [cytoplasm] => alpha-D-mannosyl-beta-D-mannosyldiacetylchitobiosyldiphosphodolichol [Golgi] + GDP [Golgi] + H+ [Golgi]
   Genes: KTR4

3. alpha 1,2-mannosyltransferase (No2)
   pmet_r_0192 [Golgi] + 3.9179e-06 prot_P38130 [cytoplasm] => alpha-D-mannosyl-beta-D-mannosyldiacetylchitobiosyldiphosphodolichol [Golgi] + GDP [Golgi] + H+ [Golgi]
   Genes: KTR3

4. alpha 1,2-mannosyltransferase (No3)
   pmet_r_0192 [Golgi] + 3.9179e-06 prot_P27809 [cytoplasm] => alpha-D-mannosyl-beta-D-mannosyldiacetylchitobiosyldiphosphodolichol [Golgi] + GDP [Golgi] + H+ [Golgi]
   Genes: KRE2

5. alpha 1,2-mannosyltransferase (No4)
   pmet_r_0192 [Golgi] + 3.9179e-06 prot_P26725 [cytoplasm] => alpha-D-mannosyl-beta-D-mannosyldiacetylchitobiosyldiphosphodolichol [Golgi] + GDP [Golgi] + H+ [Golgi]
   Genes: YUR1

6. alpha 1,2-mannosyltransferase (No5)
   pmet_r_0192 [Golgi] + 3.9179e-06 prot_P33550 [cytoplasm] => alpha-D-mannosyl-beta-D-mannosyldiacetylchitobiosyldiphosphodolichol [Golgi] + GDP [Golgi] + H+ [Golgi]
   Genes: KTR2

7. alpha 1,2-mannosyltransferase (No6)
   pmet_r_0192 [Golgi] + 3.9179e-06 prot_P53966 [cytoplasm] => alpha-D-mannosyl-beta-D-mannosyldiacetylchitobiosyldiphosphodolichol [Golgi] + GDP [Golgi] + H+ [Golgi]
   Genes: KTR5

8. alpha 1,2-mannosyltransferase (No7)
   pmet_r_0192 [Golgi] + 3.9179e-06 prot_P27810 [cytoplasm] => alpha-D-mannosyl-beta-D-mannosyldiacetylchitobiosyldiphosphodolichol [Golgi] + GDP [Golgi] + H+ [Golgi]
   Genes: KTR1

9. alpha 1,2-mannosyltransferase (No8)
   pmet_r_0192 [Golgi] + 3.9179e-06 prot_P54070 [cytoplasm] => alpha-D-mannosyl-beta-D-mannosyldiacetylchitobiosyldiphosphodolichol [Golgi] + GDP [Golgi] + H+ [Golgi]
   Genes: KTR6

10. dolichyl-phosphate-mannose--protein mannosyltransferase (arm)
   dolichyl D-mannosyl phosphate => pmet_r_0362  (endoplasmic reticulum)
   Genes: (PMT2 and PMT1) or PMT5 or PMT4 or PMT3

11. dolichyl-phosphate-mannose--protein mannosyltransferase (No1)
   pmet_r_0362 [endoplasmic reticulum] + 0.05176 prot_P31382 [cytoplasm] + 0.05176 prot_P33775 [cytoplasm] => dolichyl phosphate [endoplasmic reticulum] + H+ [endoplasmic reticulum] + mannan [endoplasmic reticulum]
   Genes: PMT2 and PMT1

12. dolichyl-phosphate-mannose--protein mannosyltransferase (No2)
   pmet_r_0362 [endoplasmic reticulum] + 3.91788e-06 prot_P52867 [cytoplasm] => dolichyl phosphate [endoplasmic reticulum] + H+ [endoplasmic reticulum] + mannan [endoplasmic reticulum]
   Genes: PMT5

13. dolichyl-phosphate-mannose--protein mannosyltransferase (No3)
   pmet_r_0362 [endoplasmic reticulum] + 0.05176 prot_P46971 [cytoplasm] => dolichyl phosphate [endoplasmic reticulum] + H+ [endoplasmic reticulum] + mannan [endoplasmic reticulum]
   Genes: PMT4

14. dolichyl-phosphate-mannose--protein mannosyltransferase (No4)
   pmet_r_0362 [endoplasmic reticulum] + 0.05176 prot_P47190 [cytoplasm] => dolichyl phosphate [endoplasmic reticulum] + H+ [endoplasmic reticulum] + mannan [endoplasmic reticulum]
   Genes: PMT3

Genes: KTR4, KTR3, KRE2, YUR1, KTR2, KTR5, KTR1, KTR6, PMT2, PMT1, PMT5, PMT4, PMT3